AGORA 1.03 Clostridium asparagiforme DSM 15981: Pyruvate metabolism
Organism: Clostridium asparagiforme DSM 15981
17 reactions and 37 genes.

1. aldehyde dehydrogenase (aminoacetaldehyde, nad[c]) (AACGLYDH)
   Aminoacetaldehyde + H2O + NAD+ <=> Glycine + 2 H+ + NADH  (cytosol)
   Genes: 518636.5.peg.3917 or 518636.5.peg.4160

2. acetaldehyde dehydrogenase (acetylating) (ACALD), EC 1.2.1.10
   acetaldehyde + CoA + NAD+ <=> Acetyl-CoA + H+ + NADH  (cytosol)
   Genes: 518636.5.peg.159 or 518636.5.peg.3317

3. Acetyl-CoA:carbon-dioxide ligase (ADP-forming) (ACCOACL)
   Acetyl-CoA + Carboxybiotin-carboxyl-carrier protein => Holocarboxylase (biotin covalent bound to Lys residue of apoC) + Malonyl-CoA  (cytosol)
   Genes: 518636.5.peg.3998 or (518636.5.peg.3998 and 518636.5.peg.953)

4. Pyruvate-flavodoxin oxidoreductase (EC 1.2.7.-) (POR4)
   Acetyl-CoA + CO2 + Reduced ferredoxin <=> CoA + Oxidized ferredoxin + H+ + pyruvate  (cytosol)
   Genes: 518636.5.peg.5064 and 518636.5.peg.5065

5. L-Lactate dehydrogenase, reversible (L_LACDr)
   2 Ferricytochrome c + (S)-lactate <=> 2 Ferrocytochrome C + 2 H+ + pyruvate  (cytosol)
   Genes: 518636.5.peg.1365

6. pyruvate formate lyase (PFL), EC 2.3.1.54
   CoA + pyruvate => Acetyl-CoA + Formate  (cytosol)
   Genes: (518636.5.peg.2048 and 518636.5.peg.2049 and 518636.5.peg.2502 and 518636.5.peg.2503) or (518636.5.peg.3237 and 518636.5.peg.3238 and 518636.5.peg.3239) or (518636.5.peg.53 and 518636.5.peg.54 and 518636.5.peg.55) or (518636.5.peg.597 and 518636.5.peg.598)

7. phosphotransacetylase (PTAr), EC 2.3.1.8
   Acetyl-CoA + phosphate <=> Acetyl phosphate + CoA  (cytosol)

8. acetate kinase (ACKr), EC 2.7.2.1, 2.7.2.15
   acetate + ATP <=> Acetyl phosphate + ADP  (cytosol)
   Genes: 518636.5.peg.2747 or 518636.5.peg.4892

9. alcohol dehydrogenase (glycerol) (ALCD19), EC 1.1.1.21, 1.1.1.72
   D-Glyceraldehyde + H+ + NADH <=> Glycerol + NAD+  (cytosol)
   Genes: 518636.5.peg.159 or 518636.5.peg.1830 or 518636.5.peg.2377 or 518636.5.peg.3161 or 518636.5.peg.3234 or 518636.5.peg.3317 or 518636.5.peg.74

10. alcohol dehydrogenase (butanol) (ALCD4), EC 1.1.1, 1.1.1.-
   butanol + NAD+ <=> Butanal + H+ + NADH  (cytosol)
   Genes: 518636.5.peg.1340 or 518636.5.peg.1644

11. Dihydroxyacetone phosphotransferase (DHAPT), EC 2.7.1.121
   glycerone + Phosphoenolpyruvate => Dihydroxyacetone phosphate + pyruvate  (cytosol)
   Genes: 518636.5.peg.2703 and 518636.5.peg.2704 and 518636.5.peg.2705

12. Methylglyoxal Synthase (MGSA), EC 4.2.3.3
   Dihydroxyacetone phosphate => methylglyoxal + phosphate  (cytosol)
   Genes: 518636.5.peg.5184

13. Lactoylglutathione Lyase (LGTHL), EC 4.4.1.5
   Reduced glutathione + methylglyoxal => (R)-S-lactoylglutathionate(1-)  (cytosol)
   Genes: 518636.5.peg.4475

14. Hydroxyacylglutathione Hydrolase (GLYOX), EC 3.1.2.6
   H2O + (R)-S-lactoylglutathionate(1-) => Reduced glutathione + H+ + (R)-lactate  (cytosol)
   Genes: 518636.5.peg.482

15. L-Lactate dehydrogenase (ubiquinone) (L_LACD2), EC 1.1.2.3
   (S)-lactate + Ubiquinone-8 => pyruvate + Ubiquinol-8  (cytosol)
   Genes: 518636.5.peg.1365

16. L-Lactate dehydrogenase (menaquinone) (L_LACD3), EC 1.1.2.3
   (S)-lactate + Menaquinone 8 => Menaquinol 8 + pyruvate  (cytosol)
   Genes: 518636.5.peg.1365

17. Malic Enzyme (NADP) (ME2), EC 1.1.1.40
   (S)-malate(2-) + NADP+ => CO2 + NADPH + pyruvate  (cytosol)
   Genes: 518636.5.peg.5308

Genes: 518636.5.peg.3917, 518636.5.peg.4160, 518636.5.peg.159, 518636.5.peg.3317, 518636.5.peg.3998, 518636.5.peg.953, 518636.5.peg.2747, 518636.5.peg.4892, 518636.5.peg.1830, 518636.5.peg.2377, 518636.5.peg.3161, 518636.5.peg.3234, 518636.5.peg.74, 518636.5.peg.1340, 518636.5.peg.1644, 518636.5.peg.2703, 518636.5.peg.2704, 518636.5.peg.2705, 518636.5.peg.482, 518636.5.peg.4475, 518636.5.peg.1365, 518636.5.peg.5308, 518636.5.peg.5184, 518636.5.peg.2048, 518636.5.peg.2049, 518636.5.peg.2502, 518636.5.peg.2503, 518636.5.peg.3237, 518636.5.peg.3238, 518636.5.peg.3239, 518636.5.peg.53, 518636.5.peg.54, 518636.5.peg.55, 518636.5.peg.597, 518636.5.peg.598, 518636.5.peg.5064, 518636.5.peg.5065